Two-component system - Marinobacter sp. MMG032
KEGG pathway mamm02020
Organism: Marinobacter sp. MMG032 (Prokaryotes > Bacteria > other Gammaproteobacteria > Marinobacter)
Projected from a reference pathway through KEGG orthologs, so not all of it need apply to this organism.
Only part of this genome's gene assignments is listed here.
Class: Environmental Information Processing > Signal transduction

Two-component signal transduction systems enable bacteria to sense, respond, and adapt to changes in their environment or in their intracellular state. Each two-component system consists of a sensor protein-histidine kinase (HK) and a response regulator (RR). In the prototypical two-component pathway, the sensor HK phosphorylates its own conserved His residue in response to a signal(s) in the environment. Subsequently, the phosphoryl group of HK is transferred onto a specific Asp residue on the RR. The activated RR can then effect changes in cellular physiology, often by regulating gene expression. Two-component pathways thus often enable cells to sense and respond to stimuli by inducing changes in transcription.

Interactions and regulation (reference wiring, genes placed by orthology)
Key: -> activation, -| inhibition, => induced expression, =| repressed expression, --- binding, -+- dissociation, ..> indirect effect, -/- lost interaction, ... state change.
Orthophosphate is linked to phoR (relation type not given)
phoR -> phoB (phosphorylation)
narL => narH; narI
ABNF92_19860 [liaR] => ABNF92_19860 [liaR]
Oxygen is linked to ABNF92_04310 [fixL] (relation type not given)
ABNF92_04310 [fixL] -> fixJ (phosphorylation)

Genes
narH (ABNF92_14405): nitrate reductase / nitrite oxidoreductase, beta subunit [K00371; EC 1.7.5.1, 1.7.99.-]
narI (ABNF92_14415): nitrate reductase gamma subunit [K00374; EC 1.7.5.1, 1.7.99.-]
ccoN (ABNF92_18760): cytochrome c oxidase cbb3-type subunit I [K00404; EC 7.1.1.9]
ccoO (ABNF92_18755): cytochrome c oxidase cbb3-type subunit II [K00405]
ccoP (ABNF92_18745): cytochrome c oxidase cbb3-type subunit III [K00406]
ABNF92_18750: CcoQ/FixQ family Cbb3-type cytochrome c oxidase assembly chaperone [K00407]
petA (ABNF92_06550): ubiquinol-cytochrome c reductase iron-sulfur subunit [K00411; EC 7.1.1.8]
ABNF92_06545: cytochrome bc complex cytochrome b subunit [K00412]
cydB (ABNF92_00775): cytochrome bd ubiquinol oxidase subunit II [K00426; EC 7.1.1.7]
ABNF92_01230: thiolase domain-containing protein [K00626; EC 2.3.1.9]
dnaA (ABNF92_10875): chromosomal replication initiator protein [K02313]
flgM (ABNF92_01685): negative regulator of flagellin synthesis FlgM [K02398]
pilG (ABNF92_11585): twitching motility two-component system response regulator PilG [K02657]
pilH (ABNF92_11580): twitching motility two-component system response regulator PilH [K02658]
ABNF92_06675: ATP-binding protein [K02668; EC 2.7.13.3]
csrA (ABNF92_02820): carbon storage regulator [K03563]
msrP (ABNF92_06620): methionine sulfoxide reductase catalytic subunit [K07147; EC 1.8.-.-]
phoR (ABNF92_12340): two-component system, OmpR family, phosphate regulon sensor histidine kinase PhoR [K07636; EC 2.7.13.3]
phoB (ABNF92_12345): two-component system, OmpR family, phosphate regulon response regulator PhoB [K07657]
ABNF92_09605: response regulator transcription factor [K07666]
narL (ABNF92_14385): two-component system, NarL family, nitrate/nitrite response regulator NarL [K07684]
ntrC (ABNF92_07145): two-component system, NtrC family, nitrogen regulation response regulator GlnG [K07712]
crp (ABNF92_12600): CRP/FNR family transcriptional regulator, cyclic AMP receptor protein [K10914]
ABNF92_19860: two-component system, NarL family, response regulator LiaR [K11618]
ABNF92_09205: TRAP transporter substrate-binding protein [K11688]
ABNF92_10425: TRAP transporter substrate-binding protein [K11688]
ABNF92_12905: TRAP transporter substrate-binding protein [K11688]
ABNF92_12480: TRAP transporter small permease subunit [K11689]
ABNF92_12900: TRAP transporter small permease subunit [K11689]
ABNF92_15880: TRAP transporter small permease [K11689]
ABNF92_10415: TRAP transporter large permease subunit [K11690]
ABNF92_04310: response regulator [K14986; EC 2.7.13.3]
fixJ (ABNF92_04315): two-component system, LuxR family, response regulator FixJ [K14987]
ABNF92_18990: low molecular weight protein-tyrosine-phosphatase [K25307; EC 3.1.3.48]
